SRR9275400.asm1 (Gibbons-Lab/2021_microbiome_course_data): Pyrimidine catabolism
Organism: an organism or community that the file does not name
3 reactions and 3 genes.
The model file names no subsystems; reactions are grouped by the subsystem or pathway that their identifiers have in BiGG, VMH, KEGG or MetaCyc, so a group may be only a fragment of its pathway.

1. Dihydropyrimidinase (dihydrothymine) (DHPM2), EC 3.5.2.2
   5,6-Dihydrothymine + H2O -> 3-Ureidoisobutyrate + H+  (cytosol)
   Genes: k79_194_69

2. Dihydrouracil dehydrogenase (NADP) (DURAD), EC 1.3.1.2
   5,6-dihydrouracil + Nicotinamide adenine dinucleotide phosphate <-> H+ + Nicotinamide adenine dinucleotide phosphate - reduced + Uracil  (cytosol)
   Genes: k79_185_4 or (k79_185_4 and k79_311_28)

3. Dihydrothymin dehydrogenase (NADP) (DURAD2), EC 1.3.1.2
   5,6-Dihydrothymine + Nicotinamide adenine dinucleotide phosphate <-> H+ + Nicotinamide adenine dinucleotide phosphate - reduced + Thymine  (cytosol)
   Genes: k79_185_4 or (k79_185_4 and k79_311_28)